A KEGG organism pathway
Organism: Sphingopyxis sp. OPL5 (Prokaryotes > Bacteria > Alphaproteobacteria > Sphingopyxis)
The steps and any description are KEGG's general ones. This genome's genes are matched to them by orthology.
Only part of this genome's gene assignments is listed here.

Reactions:
* dTDP-4-oxo-6-deoxy-D-glucose <=> dTDP-4-dehydro-beta-L-rhamnose (R06514, EC 5.1.3.13). Catalysed by dTDP-4-dehydrorhamnose 3,5-epimerase: EEB18_018715.

Name of this pathway: Polyketide sugar unit biosynthesis - Sphingopyxis sp. OPL5
KEGG pathway spog00523
Class: Metabolism > Metabolism of terpenoids and polyketides
